A KEGG organism pathway
Organism: Stegodyphus dumicola (Eukaryotes > Animals > other Arthropods > Chelicerates) (part 4 of 10)
Projected from a reference pathway through KEGG orthologs, so not all of it need apply to this organism.

Reaction sequence 61 (genes listed for only part of it):
6. Glycine <=> L-Serine. Reaction R00945 (118180680, 118185018, 118189068, Shmt), as in step 1 of reaction sequence 26.
7. L-Serine + Glyoxylate <=> Hydroxypyruvate + Glycine (R00588, EC 2.6.1.45). Catalysed by alanine-glyoxylate transaminase / serine-glyoxylate transaminase / serine-pyruvate transaminase: Agxt.
8. Hydroxypyruvate <=> D-Glycerate. D-Glycerate + NAD+ <=> Hydroxypyruvate + NADH + H+ (R01388, EC 1.1.1.81). Catalysed by glyoxylate/hydroxypyruvate reductase: LOC118183819 (118183819), LOC118195579 (118195579), LOC118199965 (118199965), LOC118200866 (118200866). Alternatively: D-Glycerate + NADP+ <=> Hydroxypyruvate + NADPH + H+ (R01392, EC 1.1.1.79, 1.1.1.81). Catalysed by glyoxylate/hydroxypyruvate reductase: LOC118183819, LOC118195579, LOC118199965, LOC118200866.
9. D-Glycerate <=> 3-Phospho-D-glycerate. Reaction R01514. No gene is listed for this step.
10. From the product of step 7: Glycine <=> Ammonia. Reaction R01221 (118185722, 118197087, LOC118201490, ppl), as in step 4 of reaction sequence 29.

Reaction sequence 62 (genes listed for only part of it):
1. GTP <=> Formamidopyrimidine nucleoside triphosphate. Reaction R00428 (Pu), as in step 1 of reaction sequence 15.
2. Formamidopyrimidine nucleoside triphosphate <=> 2,5-Diaminopyrimidine nucleoside triphosphate. Reaction R05046 (Pu), as in step 2 of reaction sequence 15.
3. 2,5-Diaminopyrimidine nucleoside triphosphate <=> 2,5-Diamino-6-(5'-triphosphoryl-3',4'-trihydroxy-2'-oxopentyl)-amino-4-oxopyrimidine. Reaction R05048 (Pu), as in step 3 of reaction sequence 15.
4. 2,5-Diamino-6-(5'-triphosphoryl-3',4'-trihydroxy-2'-oxopentyl)-amino-4-oxopyrimidine <=> 7,8-Dihydroneopterin 3'-triphosphate. Reaction R04639 (Pu), as in step 4 of reaction sequence 15.
5. 7,8-Dihydroneopterin 3'-triphosphate <=> Dihydroneopterin phosphate. Reaction R04638. No gene is listed for this step.
6. Dihydroneopterin phosphate <=> 7,8-Dihydroneopterin. Reaction R04621. No gene is listed for this step.
* Alternative to steps 5-6: 7,8-Dihydroneopterin 3'-triphosphate <=> 7,8-Dihydroneopterin. 7,8-Dihydroneopterin 3'-triphosphate + 3 H2O <=> 7,8-Dihydroneopterin + 3 Orthophosphate (R04620, EC 3.1.3.1). Catalysed by alkaline phosphatase: 118185828, 118186637, 118189736, 118191373, 118197207.
7. 7,8-Dihydroneopterin <=> 6-(Hydroxymethyl)-7,8-dihydropterin. Reaction R03504. No gene is listed for this step.
8. 6-(Hydroxymethyl)-7,8-dihydropterin <=> 6-Hydroxymethyl-7,8-dihydropterin diphosphate. Reaction R03503. No gene is listed for this step.
9. From the product of step 7: 6-(Hydroxymethyl)-7,8-dihydropterin <=> Dihydropteroate. Reaction R03066. No gene is listed for this step.
10. From the product of step 8: 6-Hydroxymethyl-7,8-dihydropterin diphosphate <=> Dihydropteroate. Reaction R03067. No gene is listed for this step.
11. Dihydropteroate <=> Dihydrofolate. ATP + Dihydropteroate + L-Glutamate <=> ADP + Orthophosphate + Dihydrofolate (R02237, EC 6.3.2.17). Catalysed by folylpolyglutamate synthase: 118185754.
12. Dihydrofolate <=> Tetrahydrofolate. Tetrahydrofolate + NAD+ <=> Dihydrofolate + NADH + H+ (R00936, EC 1.5.1.3). Catalysed by dihydrofolate reductase: Dhfr (118191126). Alternatively: Tetrahydrofolate + NADP+ <=> Dihydrofolate + NADPH + H+ (R00939, EC 1.5.1.3). Catalysed by dihydrofolate reductase: Dhfr.

Reaction sequence 63 (genes listed for only part of it):
1. L-Leucine <=> 4-Methyl-2-oxopentanoate. L-Leucine + 2-Oxoglutarate <=> 4-Methyl-2-oxopentanoate + L-Glutamate (R01090, EC 2.6.1.42). Catalysed by branched-chain amino acid aminotransferase: Bcat (118187927).
2. 4-Methyl-2-oxopentanoate + Enzyme N6-(lipoyl)lysine => [Dihydrolipoyllysine-residue (2-methylpropanoyl)transferase] S-(3-methylbutanoyl)dihydrolipoyllysine. 4-Methyl-2-oxopentanoate + Thiamin diphosphate <=> 3-Methyl-1-hydroxybutyl-ThPP + CO2 (R07601, EC 1.2.4.4). Catalysed by 2-oxoisovalerate dehydrogenase E1 component subunit alpha: BckdhA (118192653); 2-oxoisovalerate dehydrogenase E1 component subunit beta: BckdhB (118193943). Then: 3-Methyl-1-hydroxybutyl-ThPP + Enzyme N6-(lipoyl)lysine <=> [Dihydrolipoyllysine-residue (2-methylpropanoyl)transferase] S-(3-methylbutanoyl)dihydrolipoyllysine + Thiamin diphosphate (R07602, EC 1.2.4.4). Catalysed by 2-oxoisovalerate dehydrogenase E1 component subunit alpha: BckdhA; 2-oxoisovalerate dehydrogenase E1 component subunit beta: BckdhB.
3. [Dihydrolipoyllysine-residue (2-methylpropanoyl)transferase] S-(3-methylbutanoyl)dihydrolipoyllysine <=> 3-Methylbutanoyl-CoA + Enzyme N6-(dihydrolipoyl)lysine. 3-Methylbutanoyl-CoA + Enzyme N6-(dihydrolipoyl)lysine <=> CoA + [Dihydrolipoyllysine-residue (2-methylpropanoyl)transferase] S-(3-methylbutanoyl)dihydrolipoyllysine (R04097, EC 2.3.1.168). Catalysed by 2-oxoisovalerate dehydrogenase E2 component (dihydrolipoyl transacylase): Dbct (118197215).
4. Enzyme N6-(dihydrolipoyl)lysine <=> Enzyme N6-(lipoyl)lysine. Reaction R07618 (118197087), as in step 6 of reaction sequence 4.
5. From the product of step 3: 3-Methylbutanoyl-CoA <=> 3-Methylcrotonyl-CoA. 3-Methylbutanoyl-CoA + FAD <=> 3-Methylcrotonyl-CoA + FADH2 (R04095, EC 1.3.8.4, 1.3.8.7). Catalysed by acyl-CoA dehydrogenase: Mcad; isovaleryl-CoA dehydrogenase: 118186193.
6. 3-Methylcrotonyl-CoA <=> 3-Methylglutaconyl-CoA. ATP + 3-Methylcrotonyl-CoA + HCO3- <=> ADP + Orthophosphate + 3-Methylglutaconyl-CoA (R04138, EC 6.4.1.4). Catalysed by 3-methylcrotonyl-CoA carboxylase alpha subunit: Mccc1 (118195714); 3-methylcrotonyl-CoA carboxylase beta subunit: 118183337, Mccc2 (118187756).
7. 3-Methylglutaconyl-CoA <=> (S)-3-Hydroxy-3-methylglutaryl-CoA. (S)-3-Hydroxy-3-methylglutaryl-CoA <=> 3-Methylglutaconyl-CoA + H2O (R02085, EC 4.2.1.18). Catalysed by methylglutaconyl-CoA hydratase: LOC118193069 (118193069).
8. (S)-3-Hydroxy-3-methylglutaryl-CoA <=> Acetoacetate. Reaction R01360. No gene is listed for this step.

Reaction sequence 64 (genes listed for only part of it):
1. UDP-glucose <=> UDP-glucuronate. UDP-glucose + H2O + 2 NAD+ <=> UDP-glucuronate + 2 NADH + 2 H+ (R00286, EC 1.1.1.22). Catalysed by UDPglucose 6-dehydrogenase: sgl (118196053).
2. UDP-glucuronate <=> beta-D-Glucuronoside. Reaction R01383. No gene is listed for this step.
3. beta-D-Glucuronoside <=> D-Glucuronate. H2O + beta-D-Glucuronoside <=> D-Glucuronate + Alcohol (R01478, EC 3.2.1.31). Catalysed by beta-glucuronidase: 118192473.
4. D-Glucuronate <=> L-Gulonate. L-Gulonate + NADP+ <=> D-Glucuronate + NADPH + H+ (R01481, EC 1.1.1.2). Catalysed by alcohol dehydrogenase (NADP+): LOC118183790 (118183790), LOC118193315 (118193315).
5. L-Gulonate <=> 3-Dehydro-L-gulonate. L-Gulonate + NAD+ <=> 3-Dehydro-L-gulonate + NADH + H+ (R02640, EC 1.1.1.45). Catalysed by L-gulonate 3-dehydrogenase: 118202986.
6. 3-Dehydro-L-gulonate <=> L-Xylulose. Reaction R01905. No gene is listed for this step.
7. L-Xylulose <=> Xylitol. Xylitol + NADP+ <=> L-Xylulose + NADPH + H+ (R01904, EC 1.1.1.10). Catalysed by L-xylulose reductase: 118190755, 118192206.
8. Xylitol <=> D-Xylulose. Xylitol + NAD+ <=> D-Xylulose + NADH + H+ (R01896, EC 1.1.1.14). Catalysed by L-iditol 2-dehydrogenase: 118187710, 118189921.
9. D-Xylulose <=> D-Xylulose 5-phosphate. ATP + D-Xylulose <=> ADP + D-Xylulose 5-phosphate (R01639, EC 2.7.1.17). Catalysed by xylulokinase: LOC118185230 (118185230).

Reaction sequence 65 (genes listed for only part of it):
1. Heparan sulfate <=> (GlcA)2 (GlcN)1 (GlcNAc)1 (LIdoA)1 (S)4. Reaction R07811. No gene is listed for this step.
2. (GlcA)2 (GlcN)1 (GlcNAc)1 (LIdoA)1 (S)4 <=> (GlcA)2 (GlcN)1 (GlcNAc)1 (LIdoA)1 (S)3. G13034 + H2O <=> G13035 + Sulfate (R07812, EC 3.1.6.13). Catalysed by iduronate 2-sulfatase: 118181385, 118189191.
3. (GlcA)2 (GlcN)1 (GlcNAc)1 (LIdoA)1 (S)3 <=> (GlcA)2 (GlcN)1 (GlcNAc)1 (S)3. G13035 + H2O <=> G13036 + L-Iduronic acid (R07813, EC 3.2.1.76). Catalysed by L-iduronidase: 118179418, Idua (118181453).
4. (GlcA)2 (GlcN)1 (GlcNAc)1 (S)3 <=> (GlcA)2 (GlcN)1 (GlcNAc)1 (S)2. G13036 + H2O <=> G13037 + Sulfate (R07814, EC 3.10.1.1). Catalysed by N-sulfoglucosamine sulfohydrolase: 118181979.
5. (GlcA)2 (GlcN)1 (GlcNAc)1 (S)2 <=> (GlcA)2 (GlcNAc)2 (S)2. Acetyl-CoA + G13037 <=> CoA + G13038 (R07815, EC 2.3.1.78). Catalysed by heparan-alpha-glucosaminide N-acetyltransferase: Hgsnat (118196928).
6. (GlcA)2 (GlcNAc)2 (S)2 <=> (GlcA)2 (GlcNAc)1 (S)2. G13038 + H2O <=> G13039 + N-Acetyl-D-glucosamine (R07816, EC 3.2.1.50). Catalysed by alpha-N-acetylglucosaminidase: Naglu (118194499).
7. (GlcA)2 (GlcNAc)1 (S)2 <=> (GlcA)2 (GlcNAc)1 (S)1. Reaction R07817. No gene is listed for this step.
8. (GlcA)2 (GlcNAc)1 (S)1 <=> (GlcA)1 (GlcNAc)1 (S)1. G13040 + H2O <=> G09660 + D-Glucuronate (R07818, EC 3.2.1.31). Catalysed by beta-glucuronidase: 118192473.
9. (GlcA)1 (GlcNAc)1 (S)1 <=> (GlcA)1 (GlcNAc)1. G09660 + H2O <=> G02632 + Sulfate (R07819, EC 3.1.6.14). Catalysed by N-acetylglucosamine-6-sulfatase: 118190553.

Reaction sequence 66 (genes listed for only part of it):
1. L-Tryptophan <=> L-Formylkynurenine. L-Tryptophan + Oxygen <=> L-Formylkynurenine (R00678, EC 1.13.11.11). Catalysed by tryptophan 2,3-dioxygenase: v (118198183).
2. L-Formylkynurenine <=> L-Kynurenine. Reaction R01959. No gene is listed for this step.
3. L-Kynurenine <=> 3-Hydroxy-L-kynurenine. L-Kynurenine + Oxygen + NADPH + H+ <=> 3-Hydroxy-L-kynurenine + NADP+ + H2O (R01960, EC 1.14.13.9). Catalysed by kynurenine 3-monooxygenase: cn (118192389).
4. 3-Hydroxy-L-kynurenine <=> 3-Hydroxyanthranilate. 3-Hydroxy-L-kynurenine + H2O <=> 3-Hydroxyanthranilate + L-Alanine (R02668, EC 3.7.1.3). Catalysed by kynureninase: 118191012.
5. 3-Hydroxyanthranilate <=> 2-Amino-3-carboxymuconate semialdehyde. 3-Hydroxyanthranilate + Oxygen <=> 2-Amino-3-carboxymuconate semialdehyde (R02665, EC 1.13.11.6). Catalysed by 3-hydroxyanthranilate 3,4-dioxygenase: 118185478.
6. 2-Amino-3-carboxymuconate semialdehyde <=> Quinolinate. Quinolinate + H2O <=> 2-Amino-3-carboxymuconate semialdehyde (R04293). Non-enzymatic.
7. Quinolinate <=> Nicotinate D-ribonucleotide. Nicotinate D-ribonucleotide + Diphosphate + CO2 <=> Quinolinate + 5-Phospho-alpha-D-ribose 1-diphosphate (R03348, EC 2.4.2.19). Catalysed by nicotinate-nucleotide pyrophosphorylase (carboxylating): 118197348.
8. Nicotinate D-ribonucleotide <=> Deamino-NAD+. ATP + Nicotinate D-ribonucleotide <=> Diphosphate + Deamino-NAD+ (R03005, EC 2.7.7.1, 2.7.7.18). Catalysed by nicotinamide mononucleotide adenylyltransferase: Nmnat (118202891).
9. Deamino-NAD+ <=> NAD+. ATP + Deamino-NAD+ + L-Glutamine + H2O <=> AMP + Diphosphate + NAD+ + L-Glutamate (R00257, EC 6.3.5.1). Catalysed by NAD+ synthase (glutamine-hydrolysing): 118183412, Nadsyn (118192208).

Reaction sequence 67:
1. L-Glutamine <=> Carbamoyl phosphate. 2 ATP + L-Glutamine + HCO3- + H2O <=> 2 ADP + Orthophosphate + L-Glutamate + Carbamoyl phosphate (R00575, EC 6.3.5.5). Catalysed by carbamoyl-phosphate synthase / aspartate carbamoyltransferase / dihydroorotase: r (118195139).
2. Carbamoyl phosphate <=> N-Carbamoyl-L-aspartate. Carbamoyl phosphate + L-Aspartate <=> Orthophosphate + N-Carbamoyl-L-aspartate (R01397, EC 2.1.3.2). Catalysed by carbamoyl-phosphate synthase / aspartate carbamoyltransferase / dihydroorotase: r.
3. N-Carbamoyl-L-aspartate <=> (S)-Dihydroorotate. (S)-Dihydroorotate + H2O <=> N-Carbamoyl-L-aspartate (R01993, EC 3.5.2.3). Catalysed by carbamoyl-phosphate synthase / aspartate carbamoyltransferase / dihydroorotase: r.
4. (S)-Dihydroorotate <=> Orotate. (S)-Dihydroorotate + Quinone <=> Orotate + Hydroquinone (R01868, EC 1.3.5.2). Catalysed by dihydroorotate dehydrogenase: Dhod (118189012).
5. Orotate + 5-Phospho-alpha-D-ribose 1-diphosphate <=> Orotidine 5'-phosphate. Orotidine 5'-phosphate + Diphosphate <=> Orotate + 5-Phospho-alpha-D-ribose 1-diphosphate (R01870, EC 2.4.2.10). Catalysed by uridine monophosphate synthetase: 118179386, 118200708.
6. Orotidine 5'-phosphate <=> UMP. Orotidine 5'-phosphate <=> UMP + CO2 (R00965, EC 4.1.1.23). Catalysed by uridine monophosphate synthetase: 118179386, 118200708.

Reaction sequence 68 (genes listed for only part of it):
1. L-Tryptophan <=> L-Formylkynurenine. Reaction R00678 (v), as in step 1 of reaction sequence 66.
2. L-Formylkynurenine <=> L-Kynurenine. Reaction R01959. No gene is listed for this step.
3. L-Kynurenine <=> 3-Hydroxy-L-kynurenine. Reaction R01960 (cn), as in step 3 of reaction sequence 66.
4. 3-Hydroxy-L-kynurenine <=> 3-Hydroxyanthranilate. Reaction R02668 (118191012), as in step 4 of reaction sequence 66.
5. 3-Hydroxyanthranilate <=> 2-Amino-3-carboxymuconate semialdehyde. Reaction R02665 (118185478), as in step 5 of reaction sequence 66.
6. 2-Amino-3-carboxymuconate semialdehyde <=> 2-Aminomuconate semialdehyde. 2-Amino-3-carboxymuconate semialdehyde <=> 2-Aminomuconate semialdehyde + CO2 (R04323, EC 4.1.1.45). Catalysed by aminocarboxymuconate-semialdehyde decarboxylase: LOC118196857 (118196857).
7. 2-Aminomuconate semialdehyde <=> 2-Aminomuconate. 2-Aminomuconate semialdehyde + NAD+ + H2O <=> 2-Aminomuconate + H+ + NADH (R03889, EC 1.2.1.32). Catalysed by aminomuconate-semialdehyde dehydrogenase: LOC118199589 (118199589).

Reaction sequence 69 (genes listed for only part of it):
1. Propanoyl-CoA <=> Propenoyl-CoA. Electron-transferring flavoprotein + Propanoyl-CoA <=> Reduced electron-transferring flavoprotein + Propenoyl-CoA (R04432, EC 1.3.8.1). Catalysed by butyryl-CoA dehydrogenase: 118192139, Arc42. Alternatively: Propanoyl-CoA + Oxygen <=> Propenoyl-CoA + Hydrogen peroxide (R12356, EC 1.3.3.6). Catalysed by acyl-CoA oxidase: LOC118198333, 118199451, LOC118201230, LOC118203496.
2. Propenoyl-CoA <=> 3-Hydroxypropionyl-CoA. 3-Hydroxypropionyl-CoA <=> Propenoyl-CoA + H2O (R03045, EC 4.2.1.17). Catalysed by enoyl-CoA hydratase: 118196555; enoyl-CoA hydratase / long-chain 3-hydroxyacyl-CoA dehydrogenase: Mtpalpha.
3. 3-Hydroxypropionyl-CoA <=> 3-Hydroxypropanoate. 3-Hydroxypropanoate + CoA <=> 3-Hydroxypropionyl-CoA + H2O (R03158, EC 3.1.2.4). Catalysed by 3-hydroxyisobutyryl-CoA hydrolase: Hibch (118194167).
4. 3-Hydroxypropanoate <=> 3-Oxopropanoate. Reaction R01608. No gene is listed for this step.
5. 3-Oxopropanoate <=> Acetyl-CoA. 3-Oxopropanoate + CoA + NAD+ <=> Acetyl-CoA + CO2 + NADH + H+ (R00705, EC 1.2.1.18, 1.2.1.27). Catalysed by malonate-semialdehyde dehydrogenase (acetylating) / methylmalonate-semialdehyde dehydrogenase: 118201506. Alternatively: 3-Oxopropanoate + CoA + NADP+ <=> Acetyl-CoA + CO2 + NADPH + H+ (R00706, EC 1.2.1.18). Catalysed by malonate-semialdehyde dehydrogenase (acetylating) / methylmalonate-semialdehyde dehydrogenase: 118201506.

Reaction sequence 70 (genes listed for only part of it):
1. (GlcNAc)3 (Man)5 (Asn)1 <=> (GlcNAc)3 (Man)3 (Asn)1. G00013 + 2 H2O <=> G00014 + 2 alpha-D-Mannose (R05984, EC 3.2.1.114). Catalysed by alpha-mannosidase II: 118186080, 118200216, alpha-Man-IIb (118204655).
2. (GlcNAc)3 (Man)3 (Asn)1 <=> (GlcNAc)4 (Man)3 (Asn)1. UDP-N-acetyl-D-glucosamine + G00014 <=> UDP + G00015 (R05985, EC 2.4.1.143). Catalysed by alpha-1,6-mannosyl-glycoprotein beta-1,2-N-acetylglucosaminyltransferase: Mgat2 (118203213).
3. (GlcNAc)4 (Man)3 (Asn)1 <=> (GlcNAc)5 (Man)3 (Asn)1. Reaction R05986. No gene is listed for this step.
4. From the product of step 2: (GlcNAc)4 (Man)3 (Asn)1 <=> (GlcNAc)5 (Man)3 (Asn)1. UDP-N-acetyl-D-glucosamine + G00015 <=> UDP + G00020 (R05987, EC 2.4.1.145). Catalysed by alpha-1,3-mannosylglycoprotein beta-1,4-N-acetylglucosaminyltransferase A/B: 118201601.
5. (GlcNAc)5 (Man)3 (Asn)1 <=> (GlcNAc)6 (Man)3 (Asn)1. Reaction R05991. No gene is listed for this step.
6. (GlcNAc)6 (Man)3 (Asn)1 <=> (GlcNAc)7 (Man)3 (Asn)1. UDP-N-acetyl-D-glucosamine + G00021 <=> UDP + G00022 (R05992, EC 2.4.1.201). Catalysed by alpha-1,3-mannosylglycoprotein beta-1,4-N-acetylglucosaminyltransferase C: 118180358.
7. From the product of step 2: (GlcNAc)4 (Man)3 (Asn)1 <=> Core fucose. GDP-L-fucose + G00015 <=> GDP + Core fucose (R05988, EC 2.4.1.68). Catalysed by glycoprotein 6-alpha-L-fucosyltransferase: 118199442, FucT6 (118199609).
8. Core fucose <=> (Gal)2 (GlcNAc)4 (LFuc)1 (Man)3 (Asn)1. 2 UDP-D-galactose + Core fucose <=> 2 UDP + G00017 (R05989, EC 2.4.1.38). Catalysed by beta-1,4-galactosyltransferase 3: 118198852, 118200168.
9. (Gal)2 (GlcNAc)4 (LFuc)1 (Man)3 (Asn)1 <=> DS 3. Reaction R05990. No gene is listed for this step.

Reaction sequence 71 (genes listed for only part of it):
1. L-Glutamyl-tRNA(Glu) <=> (S)-4-Amino-5-oxopentanoate. Reaction R04109. No gene is listed for this step.
2. (S)-4-Amino-5-oxopentanoate <=> 5-Aminolevulinate. Reaction R02272. No gene is listed for this step.
3. 5-Aminolevulinate <=> Porphobilinogen. Reaction R00036 (Pbgs), as in step 2 of reaction sequence 11.
4. Porphobilinogen <=> Hydroxymethylbilane. Reaction R00084 (Hmbs), as in step 3 of reaction sequence 11.
5. Hydroxymethylbilane <=> Uroporphyrinogen III. Reaction R03165 (118181668), as in step 4 of reaction sequence 11.
6. Uroporphyrinogen III <=> Coproporphyrinogen III. Reaction R03197 (Urod), as in step 5 of reaction sequence 11.
7. Coproporphyrinogen III <=> Coproporphyrin III. Coproporphyrinogen III + 3 Oxygen <=> Coproporphyrin III + 3 Hydrogen peroxide (R04178, EC 1.3.3.15). Catalysed by protoporphyrinogen/coproporphyrinogen III oxidase: Ppox.
8. Coproporphyrin III <=> Fe-coproporphyrin III. Fe-coproporphyrin III + 2 H+ <=> Coproporphyrin III + Fe2+ (R11329, EC 4.99.1.9). Catalysed by protoporphyrin/coproporphyrin ferrochelatase: FeCH.
9. Fe-coproporphyrin III <=> Heme. Reaction R11522. No gene is listed for this step.

Reaction sequence 72 (genes listed for only part of it):
1. L-Aspartate <=> Iminoaspartate. L-Aspartate + NAD+ <=> Iminoaspartate + NADH + H+ (R07410, EC 1.4.1.21). Catalysed by aspartate dehydrogenase: 118197485. Alternatively: L-Aspartate + NADP+ <=> Iminoaspartate + NADPH + H+ (R07407, EC 1.4.1.21). Catalysed by aspartate dehydrogenase: 118197485.
2. Iminoaspartate <=> Quinolinate. Reaction R04292. No gene is listed for this step.
3. Quinolinate <=> Nicotinate D-ribonucleotide. Reaction R03348 (118197348), as in step 7 of reaction sequence 66.
4. Nicotinate D-ribonucleotide <=> Deamino-NAD+. Reaction R03005 (Nmnat), as in step 8 of reaction sequence 66.
5. Deamino-NAD+ <=> NAD+. Reaction R00257 (118183412, Nadsyn), as in step 9 of reaction sequence 66.

Reaction sequence 73 (genes listed for only part of it):
1. L-Tyrosine <=> 3,4-Dihydroxy-L-phenylalanine. L-Tyrosine + Oxygen <=> 3,4-Dihydroxy-L-phenylalanine + H2O (R00731, EC 1.14.18.1). Catalysed by tyrosinase: 118205071. Alternatively: Tetrahydrobiopterin + L-Tyrosine + Oxygen <=> 3,4-Dihydroxy-L-phenylalanine + Dihydrobiopterin + H2O (R01815, EC 1.14.16.2). Catalysed by tyrosine 3-monooxygenase: 118183488, ple (118190672).
2. 3,4-Dihydroxy-L-phenylalanine <=> Dopamine. 3,4-Dihydroxy-L-phenylalanine <=> Dopamine + CO2 (R02080, EC 4.1.1.28). Catalysed by aromatic-L-amino-acid/L-tryptophan decarboxylase: Ddc (118192741).
3. Dopamine <=> L-Noradrenaline. Dopamine + 2 Ascorbate + Oxygen <=> L-Noradrenaline + 2 Monodehydroascorbate + H2O (R02535, EC 1.14.17.1). Catalysed by dopamine beta-monooxygenase: Tbh (118182174).
4. L-Noradrenaline <=> L-Adrenaline. Reaction R02533. No gene is listed for this step.

Reaction sequence 74 (genes listed for only part of it):
1. (6Z,9Z,12Z,15Z,18Z,21Z)-Tetracosahexaenoyl-CoA => (2E,6Z,9Z,12Z,15Z,18Z,21Z)-Tetracosaheptaenoyl-CoA. (6Z,9Z,12Z,15Z,18Z,21Z)-Tetracosahexaenoyl-CoA + Oxygen <=> (2E,6Z,9Z,12Z,15Z,18Z,21Z)-Tetracosaheptaenoyl-CoA + Hydrogen peroxide (R07934, EC 1.3.3.6). Catalysed by acyl-CoA oxidase: LOC118198333, 118199451, LOC118201230, LOC118203496.
2. (2E,6Z,9Z,12Z,15Z,18Z,21Z)-Tetracosaheptaenoyl-CoA => (3R,6Z,9Z,12Z,15Z,18Z,21Z)-3-Hydroxytetracosahexaenoyl-CoA. Reaction R07935. No gene is listed for this step.
3. (3R,6Z,9Z,12Z,15Z,18Z,21Z)-3-Hydroxytetracosahexaenoyl-CoA => (6Z,9Z,12Z,15Z,18Z,21Z)-3-Oxotetracosahexaenoyl-CoA. Reaction R07936. No gene is listed for this step.
4. (6Z,9Z,12Z,15Z,18Z,21Z)-3-Oxotetracosahexaenoyl-CoA => (4Z,7Z,10Z,13Z,16Z,19Z)-Docosahexaenoyl-CoA. (4Z,7Z,10Z,13Z,16Z,19Z)-Docosahexaenoyl-CoA + Acetyl-CoA <=> CoA + (6Z,9Z,12Z,15Z,18Z,21Z)-3-Oxotetracosahexaenoyl-CoA (R07937, EC 2.3.1.176). Catalysed by sterol carrier protein 2: 118191209, 118194907.
5. New starting compound: (6Z,9Z,12Z,15Z,18Z)-Tetracosapentaenoyl-CoA => (2E,6Z,9Z,12Z,15Z,18Z)-Tetracosahexaenoyl-CoA. (6Z,9Z,12Z,15Z,18Z)-Tetracosapentaenoyl-CoA + Oxygen <=> (2E,6Z,9Z,12Z,15Z,18Z)-Tetracosahexaenoyl-CoA + Hydrogen peroxide (R07950, EC 1.3.3.6). Catalysed by acyl-CoA oxidase: LOC118198333, 118199451, LOC118201230, LOC118203496.
6. (2E,6Z,9Z,12Z,15Z,18Z)-Tetracosahexaenoyl-CoA => (3R,6Z,9Z,12Z,15Z,18Z)-3-Hydroxytetracosapentaenoyl-CoA. Reaction R07951. No gene is listed for this step.
7. (3R,6Z,9Z,12Z,15Z,18Z)-3-Hydroxytetracosapentaenoyl-CoA => (6Z,9Z,12Z,15Z,18Z)-3-Oxotetracosapentaenoyl-CoA. Reaction R07952. No gene is listed for this step.
8. (6Z,9Z,12Z,15Z,18Z)-3-Oxotetracosapentaenoyl-CoA => (4Z,7Z,10Z,13Z,16Z)-Docosapentaenoyl-CoA. (4Z,7Z,10Z,13Z,16Z)-Docosapentaenoyl-CoA + Acetyl-CoA <=> CoA + (6Z,9Z,12Z,15Z,18Z)-3-Oxotetracosapentaenoyl-CoA (R07953, EC 2.3.1.176). Catalysed by sterol carrier protein 2: 118191209, 118194907.

Reaction sequence 75:
1. Octanoyl-[acp] <=> [Lipoyl-carrier protein E2]-N6-octanoyl-L-lysine. Octanoyl-[acp] + Lipoyl-carrier protein E2 <=> [Lipoyl-carrier protein E2]-N6-octanoyl-L-lysine + Acyl-carrier protein (R12427, EC 2.3.1.181). Catalysed by lipoyltransferase 1: Lipt1.
2. [Lipoyl-carrier protein E2]-N6-octanoyl-L-lysine <=> Enzyme N6-(dihydrolipoyl)lysine. [Lipoyl-carrier protein E2]-N6-octanoyl-L-lysine + [Fe-S] cluster scaffold protein carrying a [4Fe-4S]2+ cluster + 2 S-Adenosyl-L-methionine + 2 Reduced [2Fe-2S] ferredoxin + 8 H+ <=> Enzyme N6-(dihydrolipoyl)lysine + [Fe-S] cluster scaffold protein + 2 Hydrogen sulfide + 4 Fe2+ + 2 L-Methionine + 2 5'-Deoxyadenosine + 2 Oxidized [2Fe-2S] ferredoxin (R12423, EC 2.8.1.8). Catalysed by lipoyl synthase: Las.
3. From the substrate of step 1: Octanoyl-[acp] <=> [Glycine cleavage system H]-N6-octanoyl-L-lysine. Reaction R12428 (Lipt2), as in step 1 of reaction sequence 46.
4. [Glycine cleavage system H]-N6-octanoyl-L-lysine <=> Dihydrolipoylprotein. Reaction R12424 (Las), as in step 2 of reaction sequence 46.

Reaction sequence 76 (genes listed for only part of it):
1. UDP <=> dUDP. Reaction R02018 (RnrL, RnrS), as in step 7 of reaction sequence 10.
2. dUDP <=> dUTP. Reaction R02331 (118185227, awd, nmdyn-D7), as in step 8 of reaction sequence 10.
3. dUTP <=> dUMP. Reaction R02100. No gene is listed for this step.
4. dUMP <=> dTMP. Reaction R02101 or R06613. No gene is listed for this step.
5. dTMP <=> dTDP. ATP + dTMP <=> ADP + dTDP (R02094, EC 2.7.4.9). Catalysed by dTMP kinase: LOC118197053 (118197053).
6. dTDP <=> dTTP. ATP + dTDP <=> ADP + dTTP (R02093, EC 2.7.4.6). Catalysed by nucleoside-diphosphate kinase: 118185227, awd, nmdyn-D7.

Reaction sequence 77 (genes listed for only part of it):
1. Ammonia <=> L-Glutamine. ATP + L-Glutamate + Ammonia <=> ADP + Orthophosphate + L-Glutamine (R00253, EC 6.3.1.2). Catalysed by glutamine synthetase: 118186821, 118188552, 118201922.
2. L-Glutamine <=> Carbamoyl phosphate. Reaction R00575 (r), as in step 1 of reaction sequence 67.
3. Carbamoyl phosphate <=> L-Citrulline. Reaction R01398. No gene is listed for this step.
4. L-Citrulline <=> N-(L-Arginino)succinate. ATP + L-Citrulline + L-Aspartate <=> AMP + Diphosphate + N-(L-Arginino)succinate (R01954, EC 6.3.4.5). Catalysed by argininosuccinate synthase: Ass (118189514).
5. N-(L-Arginino)succinate <=> L-Arginine. N-(L-Arginino)succinate <=> Fumarate + L-Arginine (R01086, EC 4.3.2.1). Catalysed by argininosuccinate lyase: Argl (118201188).
6. L-Arginine <=> CO2 + Ammonia. Reaction R13308. No gene is listed for this step.

Reaction sequence 78 (genes listed for only part of it):
1. 1D-myo-Inositol 1,3,4,5-tetrakisphosphate <=> 1D-myo-Inositol 1,3,4-trisphosphate. 1D-myo-Inositol 1,3,4,5-tetrakisphosphate + H2O <=> 1D-myo-Inositol 1,3,4-trisphosphate + Orthophosphate (R03430, EC 3.1.3.56). Catalysed by inositol polyphosphate 5-phosphatase INPP5A: 118194583; inositol polyphosphate 5-phosphatase INPP5J/K: 118184797.
2. 1D-myo-Inositol 1,3,4-trisphosphate <=> D-myo-Inositol 3,4-bisphosphate. 1D-myo-Inositol 1,3,4-trisphosphate + H2O <=> D-myo-Inositol 3,4-bisphosphate + Orthophosphate (R03427, EC 3.1.3.57). Catalysed by inositol polyphosphate 1-phosphatase: Ipp (118196035).
3. D-myo-Inositol 3,4-bisphosphate <=> 1D-myo-Inositol 3-phosphate. Reaction R04372. No gene is listed for this step.
4. 1D-myo-Inositol 3-phosphate <=> myo-Inositol. 1D-myo-Inositol 3-phosphate + H2O <=> myo-Inositol + Orthophosphate (R01187, EC 3.1.3.25). Catalysed by myo-inositol-1(or 4)-monophosphatase: LOC118203505 (118203505).

Reaction sequence 79 (genes listed for only part of it):
1. Dermatan sulfate <=> (GalNAc)2 (GlcA)1 (LIdoA)1 (S)3. Reaction R07820. No gene is listed for this step.
2. (GalNAc)2 (GlcA)1 (LIdoA)1 (S)3 <=> (GalNAc)2 (GlcA)1 (LIdoA)1 (S)2. G13041 + H2O <=> G13042 + Sulfate (R07821, EC 3.1.6.13). Catalysed by iduronate 2-sulfatase: 118181385, 118189191.
3. (GalNAc)2 (GlcA)1 (LIdoA)1 (S)2 <=> (GalNAc)2 (GlcA)1 (S)2. G13042 + H2O <=> G12336 + L-Iduronic acid (R07822, EC 3.2.1.76). Catalysed by L-iduronidase: 118179418, Idua.
4. (GalNAc)2 (GlcA)1 (S)2 <=> (GalNAc)2 (GlcA)1 (S)1. G12336 + H2O <=> G13043 + Sulfate (R07823, EC 3.1.6.12). Catalysed by arylsulfatase B: 118184453, 118190561, 118194754, 118196697, 118196698, 118196699, 118198317, 118198770.
5. (GalNAc)2 (GlcA)1 (S)1 <=> DWA-2. Reaction R07824. No gene is listed for this step.

Reaction sequence 80 (genes listed for only part of it):
1. Pregnenolone <=> 17alpha-Hydroxypregnenolone. Reaction R03783. No gene is listed for this step.
2. 17alpha-Hydroxypregnenolone <=> Dehydroepiandrosterone. Reaction R08517. No gene is listed for this step.
3. Dehydroepiandrosterone <=> Androstenedione. Dehydroepiandrosterone + NAD+ <=> Androstenedione + NADH + H+ (R01837, EC 1.1.1.145, 5.3.3.1). Catalysed by 3beta-hydroxy-Delta5-steroid dehydrogenase / steroid Delta-isomerase: 118201694.
4. Androstenedione <=> Testosterone. Testosterone + NAD+ <=> Androstenedione + NADH + H+ (R01836, EC 1.1.1.239). Catalysed by 17beta-estradiol 17-dehydrogenase / 3alpha(17beta)-hydroxysteroid dehydrogenase (NAD+): LOC118198247 (118198247); 17beta-estradiol 17-dehydrogenase / 3alpha(17beta)-hydroxysteroid dehydrogenase (NAD+) / 3-oxoacyl-[acyl-carrier protein] reductase alpha subunit: 118196094.
5. Testosterone <=> Dihydrotestosterone. Dihydrotestosterone + NADP+ <=> Testosterone + NADPH + H+ (R02497, EC 1.3.1.22). Catalysed by 3-oxo-5-alpha-steroid 4-dehydrogenase 3 / polyprenol reductase: 118186233.

Reaction sequence 81 (genes listed for only part of it):
1. 1D-myo-Inositol 1,3,4-trisphosphate <=> 1D-myo-Inositol 1,3,4,6-tetrakisphosphate. ATP + 1D-myo-Inositol 1,3,4-trisphosphate <=> ADP + 1D-myo-Inositol 1,3,4,6-tetrakisphosphate (R03429, EC 2.7.1.159). Catalysed by inositol-1,3,4-trisphosphate 5/6-kinase / inositol-tetrakisphosphate 1-kinase: LOC118187866 (118187866).
2. 1D-myo-Inositol 1,3,4,6-tetrakisphosphate <=> 1D-myo-Inositol 1,3,4,5,6-pentakisphosphate. Reaction R03478. No gene is listed for this step.
3. 1D-myo-Inositol 1,3,4,5,6-pentakisphosphate <=> Phytic acid. Phytic acid + ADP <=> 1D-myo-Inositol 1,3,4,5,6-pentakisphosphate + ATP (R05202, EC 2.7.1.158). Catalysed by inositol-pentakisphosphate 2-kinase: Ipk1 (118186913).

Reaction sequence 82 (genes listed for only part of it):
1. Putrescine <=> N-Acetylputrescine. Reaction R01156. No gene is listed for this step.
2. N-Acetylputrescine <=> N4-Acetylaminobutanal. N-Acetylputrescine + H2O + Oxygen <=> N4-Acetylaminobutanal + Ammonia + Hydrogen peroxide (R04025, EC 1.4.3.4). Catalysed by monoamine oxidase: 118189357, 118192864.
3. N4-Acetylaminobutanal <=> 4-Acetamidobutanoate. N4-Acetylaminobutanal + NAD+ + H2O <=> 4-Acetamidobutanoate + NADH + H+ (R05050, EC 1.2.1.3). Catalysed by aldehyde dehydrogenase (NAD+): Aldh (118180338), 118182038, 118182099, 118197567; aldehyde dehydrogenase family 9 member A1: LOC118198540 (118198540); aldehyde dehydrogenase family 7 member A1: 118184817.
4. 4-Acetamidobutanoate <=> 4-Aminobutanoate. Reaction R01987. No gene is listed for this step.

Reaction sequence 83 (genes listed for only part of it):
1. L-Tryptophan <=> 5-Hydroxy-L-tryptophan. Tetrahydrobiopterin + L-Tryptophan + Oxygen <=> 5-Hydroxy-L-tryptophan + Dihydrobiopterin + H2O (R01814, EC 1.14.16.4). Catalysed by tryptophan 5-monooxygenase: 118191490.
2. 5-Hydroxy-L-tryptophan <=> Serotonin. 5-Hydroxy-L-tryptophan <=> Serotonin + CO2 (R02701, EC 4.1.1.28). Catalysed by aromatic-L-amino-acid/L-tryptophan decarboxylase: Ddc.
3. Serotonin <=> N-Acetylserotonin. Reaction R02911. No gene is listed for this step.
4. N-Acetylserotonin <=> Melatonin. Reaction R03130. No gene is listed for this step.

Reaction sequence 84 (genes listed for only part of it):
1. N-Acylsphingosine <=> Galactosylceramide. Reaction R01500. No gene is listed for this step.
2. Galactosylceramide <=> Sulfatide. 3'-Phosphoadenylyl sulfate + Galactosylceramide <=> Adenosine 3',5'-bisphosphate + Sulfatide (R04017, EC 2.8.2.11). Catalysed by galactosylceramide sulfotransferase: LOC118185280 (118185280).
3. New starting compound: 1-Alkyl-2-acylglycerol <=> Galactosyl-1-alkyl-2-acylglycerol. Reaction R10804. No gene is listed for this step.
4. Galactosyl-1-alkyl-2-acylglycerol <=> Seminolipid. 3'-Phosphoadenylyl sulfate + Galactosyl-1-alkyl-2-acylglycerol <=> Adenosine 3',5'-bisphosphate + Seminolipid (R10805, EC 2.8.2.11). Catalysed by galactosylceramide sulfotransferase: LOC118185280.

Reaction sequence 85 (genes listed for only part of it):
1. Phosphatidate <=> CDP-diacylglycerol. CTP + Phosphatidate <=> Diphosphate + CDP-diacylglycerol (R01799, EC 2.7.7.41). Catalysed by phosphatidate cytidylyltransferase: Cds (118190701).
2. CDP-diacylglycerol <=> Phosphatidylserine. Reaction R01800. No gene is listed for this step.
3. Phosphatidylserine <=> Phosphatidylethanolamine. Phosphatidylserine <=> Phosphatidylethanolamine + CO2 (R02055, EC 4.1.1.65). Catalysed by phosphatidylserine decarboxylase: Pisd (118183706).

Reaction sequence 86 (genes listed for only part of it):
1. 2,22,25-Trideoxyecdysone <=> 2,22-Dideoxyecdysone. Reaction R08133. No gene is listed for this step.
2. 2,22-Dideoxyecdysone <=> 2-Deoxyecdysone. 2,22-Dideoxyecdysone + Oxygen + 2 Reduced adrenal ferredoxin + 2 H+ <=> 2-Deoxyecdysone + 2 Oxidized adrenal ferredoxin + H2O (R08134, EC 1.14.15.44). Catalysed by 3-dehydro-2,22-dideoxyecdysone 22-hydroxylase: LOC118189374 (118189374), LOC118203426 (118203426), LOC118203441 (118203441).
3. 2-Deoxyecdysone <=> Ecdysone (R08135, EC 1.14.-.-). Catalysed by ecdysteroid 2-hydroxylase: 118183947.
4. Ecdysone <=> 20-Hydroxyecdysone. Ecdysone + Reduced acceptor + Oxygen <=> 20-Hydroxyecdysone + Acceptor + H2O (R02374, EC 1.14.99.22). Catalysed by ecdysone 20-monooxygenase: 118190615.

Further reactions:
* (25R)-3alpha,7alpha,12alpha-Trihydroxy-5beta-cholestan-26-oyl-CoA <=> (25S)-3alpha,7alpha,12alpha-Trihydroxy-5beta-cholestan-26-oyl-CoA (R08734, EC 5.1.99.4). Catalysed by alpha-methylacyl-CoA racemase: Amacr (118191346).
* 3alpha,7alpha,12alpha-Trihydroxy-5beta-24-oxocholestanoyl-CoA <=> Choloyl-CoA. Propanoyl-CoA + Choloyl-CoA <=> CoA + 3alpha,7alpha,12alpha-Trihydroxy-5beta-24-oxocholestanoyl-CoA (R03719, EC 2.3.1.176). Catalysed by sterol carrier protein 2: 118191209, 118194907.
* (25R)-3alpha,7alpha-Dihydroxy-5beta-cholestanoyl-CoA <=> (25S)-3alpha,7alpha-Dihydroxy-5beta-cholestanoyl-CoA (R08739, EC 5.1.99.4). Catalysed by alpha-methylacyl-CoA racemase: Amacr.

The pathway described above: Metabolic pathways - Stegodyphus dumicola
KEGG pathway sdm01100
